Transport, Outer Membrane Porin in an organism or community that the file does not name
Subsystem of SRR9221901.asm1 (Gibbons-Lab/2021_microbiome_course_data), a genome-scale metabolic model of an organism or community that the file does not name. It holds 76 reactions and 1 gene.
The model file names no subsystems; reactions are grouped by the subsystem or pathway that their identifiers have in BiGG, VMH, KEGG or MetaCyc, so a group may be only a fragment of its pathway.

1. 5-Dehydro-D-gluconate transport via diffusion (extracellular to periplasm)
   5-Dehydro-D-gluconate [extracellular space] <=> 5-Dehydro-D-gluconate [periplasm]

2. 4-aminobutyrate transport via diffusion (extracellular to periplasm)
   4-Aminobutanoate [extracellular space] <=> 4-Aminobutanoate [periplasm]

3. N-Acetyl-D-glucosamine transport via diffusion (extracellular to periplasm)
   N-Acetyl-D-glucosamine [extracellular space] <=> N-Acetyl-D-glucosamine [periplasm]

4. Adenine transport via diffusion (extracellular to periplasm)
   Adenine [extracellular space] <=> Adenine [periplasm]

5. D-alanyl-D-alanine (DalaDala) transport via diffusion (extracellular to periplasm)
   D-Alanyl-D-alanine [extracellular space] <=> D-Alanyl-D-alanine [periplasm]

6. L-alanine transport via diffusion (extracellular to periplasm)
   L-Alanine [extracellular space] <=> L-Alanine [periplasm]

7. GlcNAc-anhMurNAc transport via diffusion (extracellular to periplasm)
   N-Acetyl-D-glucosamine(anhydrous)N-Acetylmuramic acid [extracellular space] <=> N-Acetyl-D-glucosamine(anhydrous)N-Acetylmuramic acid [periplasm]

8. Arbutin transport via diffusion (extracellular to periplasm)
   Arbutin [extracellular space] => Arbutin [periplasm]

9. L-arabinose transport via diffusion (extracellular to periplasm)
   L-Arabinose [extracellular space] <=> L-Arabinose [periplasm]

10. L-arginine transport via diffusion (extracellular to periplasm)
   L-Arginine [extracellular space] <=> L-Arginine [periplasm]

11. L-asparagine transport via diffusion (extracellular to periplasm)
   L-Asparagine [extracellular space] <=> L-Asparagine [periplasm]

12. Cadmium (Cd+2) transport via diffusion (extracellular to periplasm)
   Cadmium [extracellular space] <=> Cadmium [periplasm]

13. Chitobiose transport via diffusion (extracellular to periplasm)
   N,N'-diacetylchitobiose [extracellular space] <=> N,N'-diacetylchitobiose [periplasm]

14. Cellobiose transport transport via diffusion extracellular to periplasm
   Cellobiose [extracellular space] <=> Cellobiose [periplasm]

15. Chloride (Cl-1) transport via diffusion (extracellular to periplasm)
   Chloride [extracellular space] <=> Chloride [periplasm]

16. Chloramphenicol transport via diffusion (extracellular to periplasm)
   Chloramphenicol [extracellular space] <=> Chloramphenicol [periplasm]

17. CO2 transport via diffusion (extracellular to periplasm)
   CO2 [extracellular space] <=> CO2 [periplasm]
   Genes: none (spontaneous)

18. L-carnitine transport via diffusion (extracellular to periplasm)
   L-Carnitine [extracellular space] <=> L-Carnitine [periplasm]

19. Cyanide transport via diffusion (extracellular to periplasm)
   Hydrogen cyanide [extracellular space] <=> Hydrogen cyanide [periplasm]

20. 1,5-Diaminopentane transport via diffusion (extracellular to periplasm)
   1,5-Diaminopentane [extracellular space] <=> 1,5-Diaminopentane [periplasm]

21. Iron (II) transport via diffusion (extracellular to periplasm)
   Fe2+ [extracellular space] <=> Fe2+ [periplasm]
   Genes: k141_128_8

22. Fructoselysine transporter via diffusion (extracellular)
   Fructoselysine [extracellular space] <=> Fructoselysine [periplasm]

23. Glycero-3-phosphocholine transport via diffusion (extracellular to periplasm)
   Sn-Glycero-3-phosphocholine [extracellular space] <=> Sn-Glycero-3-phosphocholine [periplasm]

24. Glycero-3-phosphoethanolamine transport via diffusion (extracellular to periplasm)
   Sn-Glycero-3-phosphoethanolamine [extracellular space] <=> Sn-Glycero-3-phosphoethanolamine [periplasm]

25. Glycero-3-phospho-1-inositol transport via diffusion (extracellular to periplasm)
   Sn-Glycero-3-phospho-1-inositol [extracellular space] <=> Sn-Glycero-3-phospho-1-inositol [periplasm]

26. Glycerophosphserine transport via diffusion (extracellular to periplasm)
   Glycerophosphoserine [extracellular space] <=> Glycerophosphoserine [periplasm]

27. Beta D-galactose transport via diffusion (extracellular to periplasm)
   Beta D-Galactose [extracellular space] <=> Beta D-Galactose [periplasm]

28. D-galacturonate transport via diffusion (extracellular to periplasm)
   D-Galacturonate [extracellular space] <=> D-Galacturonate [periplasm]

29. D-gluconate transport via diffusion (extracellular to periplasm)
   D-Gluconate [extracellular space] <=> D-Gluconate [periplasm]

30. D-glucuronat transport via diffusion (extracellular to periplasm)
   D-Glucuronate [extracellular space] <=> D-Glucuronate [periplasm]

31. L-glutamine transport via diffusion (extracellular to periplasm)
   L-Glutamine [extracellular space] <=> L-Glutamine [periplasm]

32. L-glutamate transport via diffusion (extracellular to periplasm)
   L-Glutamate [extracellular space] <=> L-Glutamate [periplasm]

33. Glycine transport via diffusion (extracellular to periplasm)
   Glycine [extracellular space] <=> Glycine [periplasm]

34. H2O transport via diffusion (extracellular to periplasm)
   H2O [extracellular space] <=> H2O [periplasm]
   Genes: none (spontaneous)

35. L-histidine transport via diffusion (extracellular to periplasm)
   L-Histidine [extracellular space] <=> L-Histidine [periplasm]

36. Hexanoate transport via diffusion (extracellular to periplasm)
   Hexanoate (n-C6:0) [extracellular space] <=> Hexanoate (n-C6:0) [periplasm]

37. L-idonate transport via diffusion (extracellular to periplasm)
   L-Idonate [extracellular space] <=> L-Idonate [periplasm]

38. L-isoleucine transport via diffusion (extracellular to periplasm)
   L-Isoleucine [extracellular space] <=> L-Isoleucine [periplasm]

39. Indole transport via diffusion (extracellular to periplasm)
   Indole [extracellular space] <=> Indole [periplasm]

40. L-alanyl-L-glutamate transport via diffusion (extracellular to periplasm)
   L-alanine-L-glutamate [extracellular space] <=> L-alanine-L-glutamate [periplasm]

41. Lactose transport via diffusion (extracellular to periplasm)
   Lactose [extracellular space] <=> Lactose [periplasm]

42. L-lysine transport via diffusion (extracellular to periplasm)
   L-Lysine [extracellular space] <=> L-Lysine [periplasm]

43. 2-O-alpha-mannosyl-D-glycerate transport via diffusion (extracellular to periplasm)
   2(alpha-D-Mannosyl)-D-glycerate [extracellular space] <=> 2(alpha-D-Mannosyl)-D-glycerate [periplasm]

44. D-mannose transport via diffusion (extracellular to periplasm)
   D-Mannose [extracellular space] <=> D-Mannose [periplasm]

45. Methanol transport via diffusion (extracellular to periplasm)
   Methanol [extracellular space] <=> Methanol [periplasm]
   Genes: none (spontaneous)

46. D-methionine transport via diffusion (extracellular to periplasm)
   D-Methionine [extracellular space] <=> D-Methionine [periplasm]

47. L-methionine transport via diffusion (extracellular to periplasm)
   L-Methionine [extracellular space] <=> L-Methionine [periplasm]

48. Magnesium (Mg+2) transport via diffusion (extracellular to periplasm)
   Magnesium [extracellular space] <=> Magnesium [periplasm]

49. Mannitol transport via diffusion (extracellular to periplasm)
   D-Mannitol [extracellular space] <=> D-Mannitol [periplasm]

50. Nicotinic acid transport via diffusion (extracellular to periplasm)
   Nicotinate [extracellular space] <=> Nicotinate [periplasm]

51. Ammonia transport via diffusion (extracellular to periplasm)
   Ammonium [extracellular space] <=> Ammonium [periplasm]
   Genes: none (spontaneous)

52. Nitrite transport via diffusion (extracellular to periplasm)
   Nitrite [extracellular space] <=> Nitrite [periplasm]

53. Nitrate transport via diffusion (extracellular to periplasm)
   Nitrate [extracellular space] <=> Nitrate [periplasm]

54. Oxygen transport via diffusion (extracellular to periplasm)
   O2 [extracellular space] <=> O2 [periplasm]
   Genes: none (spontaneous)

55. Ornithine transport via diffusion (extracellular to periplasm)
   Ornithine [extracellular space] <=> Ornithine [periplasm]

56. Phenethylacetaldehyde transport via diffusion (extracellular to periplasm)
   Phenylacetaldehyde [extracellular space] <=> Phenylacetaldehyde [periplasm]

57. Phenethylamine transport via diffusion (extracellular to periplasm)
   Phenethylamine [extracellular space] <=> Phenethylamine [periplasm]

58. Propionate transport via diffusion
   Propionate (n-C3:0) [extracellular space] <=> Propionate (n-C3:0) [periplasm]

59. L-proline transport via diffusion (extracellular to periplasm)
   L-Proline [extracellular space] <=> L-Proline [periplasm]

60. Raffinose transport transport via diffusion extracellular to periplasm
   Raffinose [extracellular space] <=> Raffinose [periplasm]

61. Ribose transport via diffusion (extracellular to periplasm)
   D-Ribose [extracellular space] <=> D-Ribose [periplasm]

62. Selenate transport via diffusion (extracellular to periplasm)
   Selenate [extracellular space] <=> Selenate [periplasm]

63. L-serine transport via diffusion (extracellular to periplasm)
   L-Serine [extracellular space] <=> L-Serine [periplasm]

64. Selenite transport via diffusion (extracellular to periplasm)
   Selenite [extracellular space] <=> Selenite [periplasm]

65. Sulfate transport via diffusion (extracellular to periplasm)
   Sulfate [extracellular space] <=> Sulfate [periplasm]

66. Sucrose transport transport via diffusion (extracellular to periplasm)
   Sucrose [extracellular space] <=> Sucrose [periplasm]

67. D Tagatose transport via diffusion extracellular to periplasm
   D-Tagatose [extracellular space] <=> D-Tagatose [periplasm]

68. Thiocyanate transport via diffusion (extracellular to periplasm)
   Thiocyanate [extracellular space] <=> Thiocyanate [periplasm]

69. Tetrathionate transport via diffusion extracellular to periplasm
   Tetrathionate [extracellular space] <=> Tetrathionate [periplasm]

70. L-threonine transport via diffusion (extracellular to periplasm)
   L-Threonine [extracellular space] <=> L-Threonine [periplasm]

71. Trehalose transport via diffusion (extracellular to periplasm)
   Trehalose [extracellular space] <=> Trehalose [periplasm]

72. Tetracycline transport via diffusion (extracellular to periplasm)
   Tetracycline [extracellular space] <=> Tetracycline [periplasm]

73. Uracil transport via diffusion (extracellular to periplasm)
   Uracil [extracellular space] <=> Uracil [periplasm]

74. L-valine transport via diffusion (extracellular to periplasm)
   L-Valine [extracellular space] <=> L-Valine [periplasm]

75. Xanthine transport via diffusion (extracellular to periplasm)
   Xanthine [extracellular space] <=> Xanthine [periplasm]

76. D-xylose transport via diffusion (extracellular to periplasm)
   D-Xylose [extracellular space] <=> D-Xylose [periplasm]